YH_bin_27_pep (JianfengLiu1/Biohydrogen_GEMs_iMeta): Folate Metabolism
Organism: an organism or community that the file does not name
11 reactions and 12 genes.
The model file names no subsystems; reactions are grouped by the subsystem or pathway that their identifiers have in BiGG, VMH, KEGG or MetaCyc, so a group may be only a fragment of its pathway.

- 5-Formiminotetrahydrofolate + 2 H+ => 5,10-Methenyltetrahydrofolate + Ammonium in the cytosol. Formimidoyltransferase cyclodeaminase reversible (EC 4.3.1.4), encoded by YH_bin_27_GM002138. Rhea 22736, 22737; KEGG R02302; MetaNetX MNXR99667.
- H2O + 5,10-Methenyltetrahydrofolate <=> 10-Formyltetrahydrofolate + H+ in the cytosol. Methenyltetrahydrofolate cyclohydrolase (EC 1.5.1.15, 3.5.4.9), encoded by YH_bin_27_GM000674 or YH_bin_27_GM001285. Rhea 23700, 23701; KEGG R01655; MetaNetX MNXR101748.
- 5,10-Methylenetetrahydrofolate + NADP+ <=> 5,10-Methenyltetrahydrofolate + NADPH in the cytosol. Methylenetetrahydrofolate dehydrogenase (NADP) (EC 1.5.1.5), encoded by YH_bin_27_GM001285. Rhea 22812, 22813; KEGG R01220; MetaNetX MNXR101749.
- H2O + 5,10-Methenyltetrahydrofolate => 5-Formyltetrahydrofolate + H+ in the cytosol. Tetrahydrofolate aminomethyltransferase (EC 2.1.2.10), encoded by YH_bin_27_GM000336. Rhea 34767, 34768; KEGG R02300; MetaNetX MNXR99614.
- 5-Formyltetrahydrofolate + L-Glutamate => N-Formyl-L-glutamate + 5,6,7,8-Tetrahydrofolate in the cytosol. 5-Formyltetrahydrofolate (EC 2.1.2.5), encoded by YH_bin_27_GM000742. Rhea 23240, 23241; KEGG R03189; MetaNetX MNXR100282.
- ATP + Formate + 5,6,7,8-Tetrahydrofolate => 10-Formyltetrahydrofolate + ADP + Phosphate in the cytosol. Formate-tetrahydrofolate ligase (EC 6.3.4.3), encoded by YH_bin_27_GM000674. Rhea 20221, 20222; KEGG R00943; MetaNetX MNXR99672.
- Glycine + NAD+ + 5,6,7,8-Tetrahydrofolate => CO2 + 5,10-Methylenetetrahydrofolate + NADH + Ammonium in the cytosol. Glycine Cleavage System (EC 1.4.4.2, 1.8.1.4, 2.1.2.10), encoded by YH_bin_27_GM000723 or YH_bin_27_GM001239 or (YH_bin_27_GM000723 and YH_bin_27_GM001239) or (YH_bin_27_GM000053 and YH_bin_27_GM000722 and YH_bin_27_GM001092). Rhea 27758, 27759; KEGG R01221; MetaNetX MNXR100330.
- 5,10-Methylenetetrahydrofolate + NAD+ => 5,10-Methenyltetrahydrofolate + NADH in the cytosol. Methylenetetrahydrofolate dehydrogenase  NAD (EC 1.5.1.15), encoded by YH_bin_27_GM001285. Rhea 22892, 22893; KEGG R01218; MetaNetX MNXR101750.
- 2 H+ + 5,10-Methylenetetrahydrofolate + NADPH => 5-Methyltetrahydrofolate + NADP+ in the cytosol. 5 10 methylenetetrahydrofolatereductase  NADPH (EC 1.5.1.20), encoded by YH_bin_27_GM000305. Rhea 19817, 19818; KEGG R01224; MetaNetX MNXR101752.
- 2 Amino 4 hydroxy 6 hydroxymethyl 7 8 dihydropteridine + ATP => 2 Amino 4 hydroxy 6 hydroxymethyl 7 8 dihydropteridine diphosphate + AMP + H+ in the cytosol. 2-amino-4-hydroxy-6-hydroxymethyldihydropteridine diphosphokinase, no gene assigned. MetaNetX MNXR138523.
- 2 Amino 4 hydroxy 6 hydroxymethyl 7 8 dihydropteridine diphosphate + 4-Aminobenzoate => Dihydropteroate + Diphosphate in the cytosol. Dihydropteroate synthase (EC 2.5.1.15), encoded by YH_bin_27_GM001418. MetaNetX MNXR143108.

Genes: YH_bin_27_GM001418, YH_bin_27_GM002138, YH_bin_27_GM000674, YH_bin_27_GM000742, YH_bin_27_GM000723, YH_bin_27_GM001239, YH_bin_27_GM000053, YH_bin_27_GM000722, YH_bin_27_GM001092, YH_bin_27_GM001285, YH_bin_27_GM000305, YH_bin_27_GM000336